filtered-Reactions.tbl (DriesClose/Validation-PaRMMoSaHN): phenylethanol biosynthesis
Organism: an organism or community that the file does not name
17 reactions and 4 genes.

- NAD + Ethanol <-> H+ + NADH + Acetaldehyde in the cytosol. Ethanol:NAD+ oxidoreductase (EC 1.1.1.1), encoded by NOEMGP_11310 or NOEMGP_12045.
- NAD + Glycerol <-> H+ + NADH + D-Glyceraldehyde in the cytosol. Glycerol:NAD+ oxidoreductase (EC 1.1.1.1), encoded by NOEMGP_11310 or NOEMGP_12045.
- NAD + Retinol <-> H+ + NADH + Retinal in the cytosol. Retinol:NAD+ oxidoreductase (EC 1.1.1.1), encoded by NOEMGP_11310 or NOEMGP_12045.
- H+ + NADH + Propanal <-> NAD + Optal in the cytosol. Propane-1,3-diol:NAD+ 1-oxidoreductase (EC 1.1.1.1), encoded by NOEMGP_07960 or NOEMGP_11310 or NOEMGP_12045 or NOEMGP_14250.
- NAD + 2-phenylethanol <-> H+ + NADH + alpha-Tolualdehyde in the cytosol. Phenylethylalcohol:NAD+ oxidoreductase (EC 1.1.1.1), encoded by NOEMGP_11310 or NOEMGP_12045.
- NAD + Tyrosol <-> H+ + NADH + 4-Hydroxyphenylacetaldehyde in the cytosol. 4-Hydroxyphenylethanol:NAD+ oxidoreductase (EC 1.1.1.1), encoded by NOEMGP_11310 or NOEMGP_12045.
- NAD + 5beta-Cholestane-3alpha,7alpha,26-triol <-> H+ + NADH + 3alpha,7alpha-Dihydroxy-5beta-cholestan-26-al in the cytosol. rxn03282 (EC 1.1.1.1), encoded by NOEMGP_11310 or NOEMGP_12045.
- NAD + 3,4-Dihydroxyphenylethyleneglycol <-> H+ + NADH + 3,4-Dihydroxymandelaldehyde in the cytosol. 3,4-Dihydroxyphenylethyleneglycol:NAD+ oxidoreductase (EC 1.1.1.1), encoded by NOEMGP_11310 or NOEMGP_12045.
- NAD + Isoamyl alcohol <-> H+ + NADH + 3-Methylbutanal in the cytosol. 3-Methylbutanol:NAD(P) oxidoreductase (EC 1.1.1.1), encoded by NOEMGP_11310 or NOEMGP_12045.
- NAD + 1-Naphthalenemethanol <-> H+ + NADH + 1-Naphthaldehyde in the cytosol. 1-hydroxymethylnaphthalene:NAD+ oxidoreductase (EC 1.1.1.1), encoded by NOEMGP_11310 or NOEMGP_12045.
- NAD + (2-Naphthyl)methanol <-> H+ + NADH + 2-Naphthaldehyde in the cytosol. (2-naphthyl)methanol:NAD+ oxidoreductase (EC 1.1.1.1), encoded by NOEMGP_11310 or NOEMGP_12045.
- H+ + NADH + Chloral hydrate -> H2O + NAD + Trichloroethanol in the cytosol. Trichloroethanol:NAD+ oxidoreductase (EC 1.1.1.1), encoded by NOEMGP_11310 or NOEMGP_12045.
- H+ + NADH + Aldophosphamide <-> NAD + Alcophosphamide in the cytosol. alcophosphamide:NAD+ oxidoreductase (EC 1.1.1.1), encoded by NOEMGP_11310 or NOEMGP_12045.
- NAD + 2-Phenyl-1,3-propanediol monocarbamate <-> H+ + NADH + 3-Carbamoyl-2-phenylpropionaldehyde in the cytosol. 2-phenyl-1,3-propanediol monocarbamate:NAD+ oxidoreductase (EC 1.1.1.1), encoded by NOEMGP_11310 or NOEMGP_12045.
- NAD + 4-Hydroxy-5-phenyltetrahydro-1,3-oxazin-2-one <-> H+ + NADH + 5-Phenyl-1,3-oxazinane-2,4-dione in the cytosol. 4-hydroxy-5-phenyltetrahydro-1,3-oxazin-2-one:NAD+ oxidoreductase (EC 1.1.1.1), encoded by NOEMGP_11310 or NOEMGP_12045.
- NAD + trans-3-Chloro-2-propene-1-ol <-> H+ + NADH + 3-Chloroallyl aldehyde in the cytosol. trans-3-Chloro-2-propene-1-ol:NAD+ oxidoreductase (EC 1.1.1.1), encoded by NOEMGP_11310 or NOEMGP_12045.
- NAD + cis-3-Chloro-2-propene-1-ol <-> H+ + NADH + cis-3-Chloroallyl aldehyde in the cytosol. cis-3-Chloro-2-propene-1-ol:NAD+ oxidoreductase (EC 1.1.1.1), encoded by NOEMGP_11310 or NOEMGP_12045.

Genes: NOEMGP_11310, NOEMGP_12045, NOEMGP_07960, NOEMGP_14250